iRH830_famine.smbl (St659/SodalisFBAEvolution): Transport, Inner Membrane
Organism: an organism or community that the file does not name
39 reactions.
The model file names no subsystems; reactions are grouped by the subsystem or pathway that their identifiers have in BiGG, VMH, KEGG or MetaCyc, so a group may be only a fragment of its pathway.

- 2-Acyl-sn-glycero-3-phosphoglycerol (n-C18:1) [periplasm] -> 2-Acyl-sn-glycero-3-phosphoglycerol (n-C18:1) [cytosol]. 2-Acyl-sn-glycero-3-phosphoglycerol (n-C18:1) transporter via facilitated diffusion (periplasm), no gene assigned.
- 4-Aminobutanoate [periplasm] + H+ [periplasm] -> 4-Aminobutanoate [cytosol] + H+ [cytosol]. 4-aminobutyrate transport in via proton symport (periplasm), no gene assigned.
- N-Acetyl-D-glucosamine [periplasm] + Phosphoenolpyruvate [cytosol] -> N-Acetyl-D-glucosamine 6-phosphate [cytosol] + Pyruvate [cytosol]. N-Acetyl-D-glucosamine transport via PEP:Pyr PTS  (periplasm), no gene assigned.
- N-Acetyl-D-mannosamine [periplasm] + Phosphoenolpyruvate [cytosol] -> N-Acetyl-D-mannosamine 6-phosphate [cytosol] + Pyruvate [cytosol]. N-acetyl-D-mannosamine transport via PTS  (periplasm), no gene assigned.
- L-Arabinose [periplasm] + ATP C10H12N5O13P3 [cytosol] + H2O [cytosol] -> ADP C10H12N5O10P2 [cytosol] + L-Arabinose [cytosol] + H+ [cytosol] + Phosphate [cytosol]. L-arabinose transport via ABC system (periplasm) (EC 3.6.3.17), no gene assigned.
- Arbutin C12H16O7 [periplasm] + Phosphoenolpyruvate [cytosol] -> Arbutin 6-phosphate [cytosol] + Pyruvate [cytosol]. Arbutin transport via PEP:Pyr PTS (periplasm), no gene assigned.
- L-Arginine [cytosol] + H+ [periplasm] -> L-Arginine [periplasm] + H+ [cytosol]. L-arginine transport out via proton antiport (cytoplasm to periplasm), no gene assigned.
- Arsenite [cytosol] + ATP C10H12N5O13P3 [cytosol] + H2O [cytosol] -> ADP C10H12N5O10P2 [cytosol] + Arsenite [periplasm] + H+ [cytosol] + Phosphate [cytosol]. Arsenite efflux via ATP hydrolysis (periplasm) (EC 3.6.3.16), no gene assigned.
- N,N'-diacetylchitobiose [periplasm] + Phosphoenolpyruvate [cytosol] -> Diacetylchitobiose-6-phosphate [cytosol] + Pyruvate [cytosol]. Chitobiose transport via PEP:Pyr PTS (periplasm), no gene assigned.
- Cytosine [periplasm] + H+ [periplasm] -> Cytosine [cytosol] + H+ [cytosol]. Cytosine transport in via proton symport (periplasm), no gene assigned.
- L-Cysteine [cytosol] -> L-Cysteine [periplasm]. L-cysteine export via facilitated transport, no gene assigned.
- Formate [cytosol] -> Formate [periplasm]. Formate transport via diffusion (cytoplasm to periplasm), no gene assigned.
- D-Fructose [periplasm] + Phosphoenolpyruvate [cytosol] -> D-Fructose 6-phosphate [cytosol] + Pyruvate [cytosol]. Fructose transport via PEP:Pyr PTS (f6p generating) (periplasm), no gene assigned.
- D-Fructose [periplasm] + Phosphoenolpyruvate [cytosol] -> D-Fructose 1-phosphate [cytosol] + Pyruvate [cytosol]. D-fructose transport via PEP:Pyr PTS (periplasm), no gene assigned.
- D-Glucosamine [periplasm] + Phosphoenolpyruvate [cytosol] -> D-Glucosamine 6-phosphate [cytosol] + Pyruvate [cytosol]. D-glucosamine transport via PEP:Pyr PTS (periplasm), no gene assigned.
- D-Glucose [periplasm] + Phosphoenolpyruvate [cytosol] -> D-Glucose 6-phosphate [cytosol] + Pyruvate [cytosol]. D-glucose transport via PEP:Pyr PTS (periplasm), no gene assigned.
- D-Glucose [periplasm] + H+ [periplasm] -> D-Glucose [cytosol] + H+ [cytosol]. D-glucose transport in via proton symport (periplasm), no gene assigned.
- (R)-Glycerate [periplasm] + H+ [periplasm] <-> (R)-Glycerate [cytosol] + H+ [cytosol]. D-glycerate transport via proton symport, reversible (periplasm), no gene assigned.
- Glycolate C2H3O3 [periplasm] + Sodium [periplasm] -> Glycolate C2H3O3 [cytosol] + Sodium [cytosol]. Glycolate transport via sodium symport (periplasm), no gene assigned.
- Glycine [periplasm] + Sodium [periplasm] -> Glycine [cytosol] + Sodium [cytosol]. Glycine transport in via sodium symport (periplasm), no gene assigned.
- L-alanine-D-glutamate [periplasm] + H+ [periplasm] -> L-alanine-D-glutamate [cytosol] + H+ [cytosol]. L-alanyl-D-glutamate transport in via proton symport (periplasm), no gene assigned.
- L-alanine-L-glutamate [periplasm] + H+ [periplasm] -> L-alanine-L-glutamate [cytosol] + H+ [cytosol]. L-alanyl-L-glutamate transport in via proton symport (periplasm), no gene assigned.
- Maltose C12H22O11 [periplasm] + Phosphoenolpyruvate [cytosol] -> Maltose 6'-phosphate [cytosol] + Pyruvate [cytosol]. Maltose transport via PEP:Pyr PTS (periplasm), no gene assigned.
- D-Mannose [periplasm] + Phosphoenolpyruvate [cytosol] -> D-Mannose 6-phosphate [cytosol] + Pyruvate [cytosol]. D-mannose transport via PEP:Pyr PTS (periplasm), no gene assigned.
- Methanol [periplasm] <-> Methanol [cytosol]. Methanol reversible transport via diffusion (periplasm), no gene assigned.
- D-Mannitol [periplasm] + Phosphoenolpyruvate [cytosol] -> D-Mannitol 1-phosphate [cytosol] + Pyruvate [cytosol]. Mannitol transport via PEP:Pyr PTS (periplasm), no gene assigned.
- H+ [periplasm] + Manganese [periplasm] -> H+ [cytosol] + Manganese [cytosol]. Manganese (Mn+2) transport in via proton symport (periplasm), no gene assigned.
- ATP C10H12N5O13P3 [cytosol] + H2O [cytosol] + Phosphatidylglycerophosphate (dioctadec-11-enoyl, n-C18:1) [cytosol] -> ADP C10H12N5O10P2 [cytosol] + H+ [cytosol] + Phosphatidylglycerophosphate (dioctadec-11-enoyl, n-C18:1) [periplasm] + Phosphate [cytosol]. Phosphatidylglycerophosphate transport via ABC system (n-C18:1, periplasm), no gene assigned.
- ATP C10H12N5O13P3 [cytosol] + H2O [cytosol] + Protoheme C34H30FeN4O4 [cytosol] -> ADP C10H12N5O10P2 [cytosol] + H+ [cytosol] + Protoheme C34H30FeN4O4 [periplasm] + Phosphate [cytosol]. Protoheme transport via ABC system (periplasm) (EC 3.6.3.41), no gene assigned.
- Sodium [periplasm] + (R)-Pantothenate [periplasm] -> Sodium [cytosol] + (R)-Pantothenate [cytosol]. Pantothenate sodium symporter (periplasm), no gene assigned.
- H+ [periplasm] + Putrescine [periplasm] -> H+ [cytosol] + Putrescine [cytosol]. Putrescine transport in via proton symport, no gene assigned.
- H+ [periplasm] + L-Rhamnose [periplasm] -> H+ [cytosol] + L-Rhamnose [cytosol]. L-rhamnose transport via proton symport (periplasm), no gene assigned.
- ATP C10H12N5O13P3 [cytosol] + H2O [cytosol] + Thiamin [periplasm] -> ADP C10H12N5O10P2 [cytosol] + H+ [cytosol] + Phosphate [cytosol] + Thiamin [cytosol]. Thiamine transport via ABC system (periplasm), no gene assigned.
- H+ [periplasm] + L-Threonine [cytosol] -> H+ [cytosol] + L-Threonine [periplasm]. L-threonine efflux transport via proton antiport (periplasm), no gene assigned.
- Urea CH4N2O [periplasm] <-> Urea CH4N2O [cytosol]. Urea transport via facilitate diffusion (periplasm), no gene assigned.
- H+ [periplasm] + Uridine [periplasm] -> H+ [cytosol] + Uridine [cytosol]. Uridine transport in via proton symport (periplasm), no gene assigned.
- H+ [periplasm] + Xanthine [periplasm] -> H+ [cytosol] + Xanthine [cytosol]. Xanthine transport in via proton symport (periplasm), no gene assigned.
- H+ [periplasm] + L-Lysine [periplasm] -> H+ [cytosol] + L-Lysine [cytosol]. L-lysine transport in via proton symport (periplasm), no gene assigned.
- H+ [periplasm] + L-Lysine [cytosol] -> H+ [cytosol] + L-Lysine [periplasm]. L-lysine transport out via proton antiport (cytoplasm to periplasm), no gene assigned.